Acylglycerides metabolism in Homo sapiens
Subsystem of ecModel_batch (SysBioChalmers/EnzymeConstrained_humanModels), a genome-scale metabolic model of Homo sapiens. It holds 85 reactions and 19 genes.

1. (arm) (arm_HMR_0001)
   chylomicron => pmet_HMR_0001  (extracellular)
   Genes: MGLL or ABHD12 or SDC1 or HSPG2 or ABHD6

2. (No1) (HMR_0001No1)
   pmet_HMR_0001 + 0.00024582 prot_Q99685 => chylomicron remnant + 77243 TAG-chylomicron pool  (extracellular)
   Genes: MGLL

3. (No2) (HMR_0001No2)
   pmet_HMR_0001 + 0.00024582 prot_Q8N2K0 => chylomicron remnant + 77243 TAG-chylomicron pool  (extracellular)
   Genes: ABHD12

4. (No3) (HMR_0001No3)
   pmet_HMR_0001 + 0.00024582 prot_P18827 => chylomicron remnant + 77243 TAG-chylomicron pool  (extracellular)
   Genes: SDC1

5. (No4) (HMR_0001No4)
   pmet_HMR_0001 + 0.00024582 prot_P98160 => chylomicron remnant + 77243 TAG-chylomicron pool  (extracellular)
   Genes: HSPG2

6. (No5) (HMR_0001No5)
   pmet_HMR_0001 + 0.00024582 prot_Q9BV23 => chylomicron remnant + 77243 TAG-chylomicron pool  (extracellular)
   Genes: ABHD6

7. (arm) (arm_HMR_0003)
   1,2-diacylglycerol-chylomicron pool + H2O => pmet_HMR_0003  (extracellular)
   Genes: PNPLA4 or DAGLA or DAGLB or PNPLA2

8. (No1) (HMR_0003No1)
   pmet_HMR_0003 + 3.1095e-08 prot_P41247 => 1-acylglycerol-chylomicron pool + fatty acid-chylomicron pool  (extracellular)
   Genes: PNPLA4

9. (No2) (HMR_0003No2)
   pmet_HMR_0003 + 4.2735e-08 prot_Q9Y4D2 => 1-acylglycerol-chylomicron pool + fatty acid-chylomicron pool  (extracellular)
   Genes: DAGLA

10. (No3) (HMR_0003No3)
   pmet_HMR_0003 + 4.2735e-08 prot_Q8NCG7 => 1-acylglycerol-chylomicron pool + fatty acid-chylomicron pool  (extracellular)
   Genes: DAGLB

11. (No4) (HMR_0003No4)
   pmet_HMR_0003 + 3.1095e-08 prot_Q96AD5 => 1-acylglycerol-chylomicron pool + fatty acid-chylomicron pool  (extracellular)
   Genes: PNPLA2

12. (arm) (arm_HMR_0005)
   1-acylglycerol-chylomicron pool + H2O => pmet_HMR_0005  (cytosol)
   Genes: MGLL or ABHD12 or ABHD6

13. (No1) (HMR_0005No1)
   0.00024582 prot_Q99685 [extracellular] + pmet_HMR_0005 [cytosol] => glycerol [cytosol] + fatty acid-chylomicron pool [cytosol]
   Genes: MGLL

14. (No2) (HMR_0005No2)
   0.00024582 prot_Q8N2K0 [extracellular] + pmet_HMR_0005 [cytosol] => glycerol [cytosol] + fatty acid-chylomicron pool [cytosol]
   Genes: ABHD12

15. (No3) (HMR_0005No3)
   0.00024582 prot_Q9BV23 [extracellular] + pmet_HMR_0005 [cytosol] => glycerol [cytosol] + fatty acid-chylomicron pool [cytosol]
   Genes: ABHD6

16. (No1) (HMR_0449No1)
   FAD [mitochondria] + sn-glycerol-3-phosphate [mitochondria] + 8.3417e-06 prot_P43304 [extracellular] => DHAP [mitochondria] + FADH2 [mitochondria]
   Genes: GPD2

17. (arm) (arm_HMR_0668)
   1,2-diacylglycerol-LD-PI pool + H2O => pmet_HMR_0668  (cytosol)
   Genes: PNPLA4 or DAGLA or DAGLB or PNPLA2

18. (No1) (HMR_0668No1)
   3.1095e-08 prot_P41247 [extracellular] + pmet_HMR_0668 [cytosol] => 1-acylglycerol-LD-PI pool [cytosol] + H+ [cytosol] + fatty acid pool [cytosol]
   Genes: PNPLA4

19. (arm) (arm_HMR_0683)
   1-acylglycerol-LD-PI pool + H2O => pmet_HMR_0683  (cytosol)
   Genes: MGLL or ABHD12 or ABHD6

20. (No1) (HMR_0683No1)
   0.00024582 prot_Q99685 [extracellular] + pmet_HMR_0683 [cytosol] => glycerol [cytosol] + H+ [cytosol] + fatty acid pool [cytosol]
   Genes: MGLL

21. (No2) (HMR_0683No2)
   0.00024582 prot_Q8N2K0 [extracellular] + pmet_HMR_0683 [cytosol] => glycerol [cytosol] + H+ [cytosol] + fatty acid pool [cytosol]
   Genes: ABHD12

22. (No3) (HMR_0683No3)
   0.00024582 prot_Q9BV23 [extracellular] + pmet_HMR_0683 [cytosol] => glycerol [cytosol] + H+ [cytosol] + fatty acid pool [cytosol]
   Genes: ABHD6

23. (No2) (HMR_0668No2)
   4.2735e-08 prot_Q9Y4D2 [extracellular] + pmet_HMR_0668 [cytosol] => 1-acylglycerol-LD-PI pool [cytosol] + H+ [cytosol] + fatty acid pool [cytosol]
   Genes: DAGLA

24. (No3) (HMR_0668No3)
   4.2735e-08 prot_Q8NCG7 [extracellular] + pmet_HMR_0668 [cytosol] => 1-acylglycerol-LD-PI pool [cytosol] + H+ [cytosol] + fatty acid pool [cytosol]
   Genes: DAGLB

25. (No4) (HMR_0668No4)
   3.1095e-08 prot_Q96AD5 [extracellular] + pmet_HMR_0668 [cytosol] => 1-acylglycerol-LD-PI pool [cytosol] + H+ [cytosol] + fatty acid pool [cytosol]
   Genes: PNPLA2

26. (arm) (arm_HMR_0669)
   1,2-diacylglycerol-LD-PC pool + H2O => pmet_HMR_0669  (cytosol)
   Genes: PNPLA4 or DAGLA or DAGLB or PNPLA2

27. (No1) (HMR_0669No1)
   3.1095e-08 prot_P41247 [extracellular] + pmet_HMR_0669 [cytosol] => 1-acylglycerol-LD-PC pool [cytosol] + H+ [cytosol] + fatty acid pool [cytosol]
   Genes: PNPLA4

28. (arm) (arm_HMR_0680)
   1-acylglycerol-LD-PC pool + H2O => pmet_HMR_0680  (cytosol)
   Genes: MGLL or ABHD12 or ABHD6

29. (No1) (HMR_0680No1)
   0.00024582 prot_Q99685 [extracellular] + pmet_HMR_0680 [cytosol] => glycerol [cytosol] + H+ [cytosol] + fatty acid pool [cytosol]
   Genes: MGLL

30. (No2) (HMR_0680No2)
   0.00024582 prot_Q8N2K0 [extracellular] + pmet_HMR_0680 [cytosol] => glycerol [cytosol] + H+ [cytosol] + fatty acid pool [cytosol]
   Genes: ABHD12

31. (No3) (HMR_0680No3)
   0.00024582 prot_Q9BV23 [extracellular] + pmet_HMR_0680 [cytosol] => glycerol [cytosol] + H+ [cytosol] + fatty acid pool [cytosol]
   Genes: ABHD6

32. (No2) (HMR_0669No2)
   4.2735e-08 prot_Q9Y4D2 [extracellular] + pmet_HMR_0669 [cytosol] => 1-acylglycerol-LD-PC pool [cytosol] + H+ [cytosol] + fatty acid pool [cytosol]
   Genes: DAGLA

33. (No3) (HMR_0669No3)
   4.2735e-08 prot_Q8NCG7 [extracellular] + pmet_HMR_0669 [cytosol] => 1-acylglycerol-LD-PC pool [cytosol] + H+ [cytosol] + fatty acid pool [cytosol]
   Genes: DAGLB

34. (No4) (HMR_0669No4)
   3.1095e-08 prot_Q96AD5 [extracellular] + pmet_HMR_0669 [cytosol] => 1-acylglycerol-LD-PC pool [cytosol] + H+ [cytosol] + fatty acid pool [cytosol]
   Genes: PNPLA2

35. (arm) (arm_HMR_0670)
   1,2-diacylglycerol-LD-PE pool + H2O => pmet_HMR_0670  (cytosol)
   Genes: PNPLA4 or DAGLA or DAGLB or PNPLA2

36. (No1) (HMR_0670No1)
   3.1095e-08 prot_P41247 [extracellular] + pmet_HMR_0670 [cytosol] => 1-acylglycerol-LD-PE pool [cytosol] + H+ [cytosol] + fatty acid pool [cytosol]
   Genes: PNPLA4

37. (arm) (arm_HMR_0681)
   1-acylglycerol-LD-PE pool + H2O => pmet_HMR_0681  (cytosol)
   Genes: MGLL or ABHD12 or ABHD6

38. (No1) (HMR_0681No1)
   0.00024582 prot_Q99685 [extracellular] + pmet_HMR_0681 [cytosol] => glycerol [cytosol] + H+ [cytosol] + fatty acid pool [cytosol]
   Genes: MGLL

39. (No2) (HMR_0681No2)
   0.00024582 prot_Q8N2K0 [extracellular] + pmet_HMR_0681 [cytosol] => glycerol [cytosol] + H+ [cytosol] + fatty acid pool [cytosol]
   Genes: ABHD12

40. (No3) (HMR_0681No3)
   0.00024582 prot_Q9BV23 [extracellular] + pmet_HMR_0681 [cytosol] => glycerol [cytosol] + H+ [cytosol] + fatty acid pool [cytosol]
   Genes: ABHD6

41. (No2) (HMR_0670No2)
   4.2735e-08 prot_Q9Y4D2 [extracellular] + pmet_HMR_0670 [cytosol] => 1-acylglycerol-LD-PE pool [cytosol] + H+ [cytosol] + fatty acid pool [cytosol]
   Genes: DAGLA

42. (No3) (HMR_0670No3)
   4.2735e-08 prot_Q8NCG7 [extracellular] + pmet_HMR_0670 [cytosol] => 1-acylglycerol-LD-PE pool [cytosol] + H+ [cytosol] + fatty acid pool [cytosol]
   Genes: DAGLB

43. (No4) (HMR_0670No4)
   3.1095e-08 prot_Q96AD5 [extracellular] + pmet_HMR_0670 [cytosol] => 1-acylglycerol-LD-PE pool [cytosol] + H+ [cytosol] + fatty acid pool [cytosol]
   Genes: PNPLA2

44. (arm) (arm_HMR_0671)
   1,2-diacylglycerol-LD-PS pool + H2O => pmet_HMR_0671  (cytosol)
   Genes: PNPLA4 or DAGLA or DAGLB or PNPLA2

45. (No1) (HMR_0671No1)
   3.1095e-08 prot_P41247 [extracellular] + pmet_HMR_0671 [cytosol] => 1-acylglycerol-LD-PS pool [cytosol] + H+ [cytosol] + fatty acid pool [cytosol]
   Genes: PNPLA4

46. (arm) (arm_HMR_0682)
   1-acylglycerol-LD-PS pool + H2O => pmet_HMR_0682  (cytosol)
   Genes: MGLL or ABHD12 or ABHD6

47. (No1) (HMR_0682No1)
   0.00024582 prot_Q99685 [extracellular] + pmet_HMR_0682 [cytosol] => glycerol [cytosol] + H+ [cytosol] + fatty acid pool [cytosol]
   Genes: MGLL

48. (No2) (HMR_0682No2)
   0.00024582 prot_Q8N2K0 [extracellular] + pmet_HMR_0682 [cytosol] => glycerol [cytosol] + H+ [cytosol] + fatty acid pool [cytosol]
   Genes: ABHD12

49. (No3) (HMR_0682No3)
   0.00024582 prot_Q9BV23 [extracellular] + pmet_HMR_0682 [cytosol] => glycerol [cytosol] + H+ [cytosol] + fatty acid pool [cytosol]
   Genes: ABHD6

50. (No2) (HMR_0671No2)
   4.2735e-08 prot_Q9Y4D2 [extracellular] + pmet_HMR_0671 [cytosol] => 1-acylglycerol-LD-PS pool [cytosol] + H+ [cytosol] + fatty acid pool [cytosol]
   Genes: DAGLA

51. (No3) (HMR_0671No3)
   4.2735e-08 prot_Q8NCG7 [extracellular] + pmet_HMR_0671 [cytosol] => 1-acylglycerol-LD-PS pool [cytosol] + H+ [cytosol] + fatty acid pool [cytosol]
   Genes: DAGLB

52. (No4) (HMR_0671No4)
   3.1095e-08 prot_Q96AD5 [extracellular] + pmet_HMR_0671 [cytosol] => 1-acylglycerol-LD-PS pool [cytosol] + H+ [cytosol] + fatty acid pool [cytosol]
   Genes: PNPLA2

53. (arm) (arm_HMR_0672)
   1,2-diacylglycerol-LD-SM pool + H2O => pmet_HMR_0672  (cytosol)
   Genes: PNPLA4 or DAGLA or DAGLB or PNPLA2

54. (No1) (HMR_0672No1)
   3.1095e-08 prot_P41247 [extracellular] + pmet_HMR_0672 [cytosol] => 1-acylglycerol-LD-SM pool [cytosol] + H+ [cytosol] + fatty acid pool [cytosol]
   Genes: PNPLA4

55. (arm) (arm_HMR_0684)
   1-acylglycerol-LD-SM pool + H2O => pmet_HMR_0684  (cytosol)
   Genes: MGLL or ABHD12 or ABHD6

56. (No1) (HMR_0684No1)
   0.00024582 prot_Q99685 [extracellular] + pmet_HMR_0684 [cytosol] => glycerol [cytosol] + H+ [cytosol] + fatty acid pool [cytosol]
   Genes: MGLL

57. (No2) (HMR_0684No2)
   0.00024582 prot_Q8N2K0 [extracellular] + pmet_HMR_0684 [cytosol] => glycerol [cytosol] + H+ [cytosol] + fatty acid pool [cytosol]
   Genes: ABHD12

58. (No3) (HMR_0684No3)
   0.00024582 prot_Q9BV23 [extracellular] + pmet_HMR_0684 [cytosol] => glycerol [cytosol] + H+ [cytosol] + fatty acid pool [cytosol]
   Genes: ABHD6

59. (No2) (HMR_0672No2)
   4.2735e-08 prot_Q9Y4D2 [extracellular] + pmet_HMR_0672 [cytosol] => 1-acylglycerol-LD-SM pool [cytosol] + H+ [cytosol] + fatty acid pool [cytosol]
   Genes: DAGLA

60. (No3) (HMR_0672No3)
   4.2735e-08 prot_Q8NCG7 [extracellular] + pmet_HMR_0672 [cytosol] => 1-acylglycerol-LD-SM pool [cytosol] + H+ [cytosol] + fatty acid pool [cytosol]
   Genes: DAGLB

61. (No4) (HMR_0672No4)
   3.1095e-08 prot_Q96AD5 [extracellular] + pmet_HMR_0672 [cytosol] => 1-acylglycerol-LD-SM pool [cytosol] + H+ [cytosol] + fatty acid pool [cytosol]
   Genes: PNPLA2

62. (No1) (HMR_7588No1)
   DHAP [cytosol] + acyl-CoA pool [cytosol] + 0.08813 prot_O15228 [extracellular] => acylglycerone-phosphate [cytosol] + CoA [cytosol]
   Genes: GNPAT

63. (arm) (arm_HMR_0604)
   1,2-diacylglycerol-LD-TAG pool + ATP => pmet_HMR_0604  (cytosol)
   Genes: DGKG or DGKA or DGKD or DGKH or DGKQ or DGKZ or DGKE

64. (No1) (HMR_0604No1)
   pmet_HMR_0604 [cytosol] + 1.2077e-05 prot_P49619 [extracellular] => ADP [cytosol] + H+ [cytosol] + phosphatidate-LD-TAG pool [cytosol]
   Genes: DGKG

65. (No2) (HMR_0604No2)
   pmet_HMR_0604 [cytosol] + 1.2077e-05 prot_P23743 [extracellular] => ADP [cytosol] + H+ [cytosol] + phosphatidate-LD-TAG pool [cytosol]
   Genes: DGKA

66. (No3) (HMR_0604No3)
   pmet_HMR_0604 [cytosol] + 1.2077e-05 prot_Q16760 [extracellular] => ADP [cytosol] + H+ [cytosol] + phosphatidate-LD-TAG pool [cytosol]
   Genes: DGKD

67. (No4) (HMR_0604No4)
   pmet_HMR_0604 [cytosol] + 1.2077e-05 prot_Q86XP1 [extracellular] => ADP [cytosol] + H+ [cytosol] + phosphatidate-LD-TAG pool [cytosol]
   Genes: DGKH

68. (No5) (HMR_0604No5)
   pmet_HMR_0604 [cytosol] + 1.2077e-05 prot_P52824 [extracellular] => ADP [cytosol] + H+ [cytosol] + phosphatidate-LD-TAG pool [cytosol]
   Genes: DGKQ

69. (No6) (HMR_0604No6)
   pmet_HMR_0604 [cytosol] + 1.2077e-05 prot_Q13574 [extracellular] => ADP [cytosol] + H+ [cytosol] + phosphatidate-LD-TAG pool [cytosol]
   Genes: DGKZ

70. (No7) (HMR_0604No7)
   pmet_HMR_0604 [cytosol] + 1.2077e-05 prot_P52429 [extracellular] => ADP [cytosol] + H+ [cytosol] + phosphatidate-LD-TAG pool [cytosol]
   Genes: DGKE

71. (No1) (HMR_0605No1)
   1,2-diacylglycerol-LD-TAG pool [cytosol] + acyl-CoA pool [cytosol] + 0.031746 prot_O75907 [extracellular] => CoA [cytosol] + TAG-LD pool [cytosol]
   Genes: DGAT1

72. (arm) (arm_HMR_0665)
   H2O + TAG-LD pool => pmet_HMR_0665  (cytosol)
   Genes: PNPLA4 or DAGLA or DAGLB or PNPLA2

73. (No1) (HMR_0665No1)
   3.1095e-08 prot_P41247 [extracellular] + pmet_HMR_0665 [cytosol] => 1,2-diacylglycerol-LD-TAG pool [cytosol] + H+ [cytosol] + fatty acid pool [cytosol]
   Genes: PNPLA4

74. (arm) (arm_HMR_0667)
   1,2-diacylglycerol-LD-TAG pool + H2O => pmet_HMR_0667  (cytosol)
   Genes: PNPLA4 or DAGLA or DAGLB or PNPLA2

75. (No1) (HMR_0667No1)
   3.1095e-08 prot_P41247 [extracellular] + pmet_HMR_0667 [cytosol] => 1-acylglycerol-LD-TG1 pool [cytosol] + H+ [cytosol] + fatty acid pool [cytosol]
   Genes: PNPLA4

76. (arm) (arm_HMR_0679)
   1-acylglycerol-LD-TG1 pool + H2O => pmet_HMR_0679  (cytosol)
   Genes: MGLL or ABHD12 or ABHD6

77. (No1) (HMR_0679No1)
   0.00024582 prot_Q99685 [extracellular] + pmet_HMR_0679 [cytosol] => glycerol [cytosol] + H+ [cytosol] + fatty acid pool [cytosol]
   Genes: MGLL

78. (No2) (HMR_0679No2)
   0.00024582 prot_Q8N2K0 [extracellular] + pmet_HMR_0679 [cytosol] => glycerol [cytosol] + H+ [cytosol] + fatty acid pool [cytosol]
   Genes: ABHD12

79. (No3) (HMR_0679No3)
   0.00024582 prot_Q9BV23 [extracellular] + pmet_HMR_0679 [cytosol] => glycerol [cytosol] + H+ [cytosol] + fatty acid pool [cytosol]
   Genes: ABHD6

80. (No2) (HMR_0667No2)
   4.2735e-08 prot_Q9Y4D2 [extracellular] + pmet_HMR_0667 [cytosol] => 1-acylglycerol-LD-TG1 pool [cytosol] + H+ [cytosol] + fatty acid pool [cytosol]
   Genes: DAGLA

81. (No3) (HMR_0667No3)
   4.2735e-08 prot_Q8NCG7 [extracellular] + pmet_HMR_0667 [cytosol] => 1-acylglycerol-LD-TG1 pool [cytosol] + H+ [cytosol] + fatty acid pool [cytosol]
   Genes: DAGLB

82. (No4) (HMR_0667No4)
   3.1095e-08 prot_Q96AD5 [extracellular] + pmet_HMR_0667 [cytosol] => 1-acylglycerol-LD-TG1 pool [cytosol] + H+ [cytosol] + fatty acid pool [cytosol]
   Genes: PNPLA2

83. (No2) (HMR_0665No2)
   4.2735e-08 prot_Q9Y4D2 [extracellular] + pmet_HMR_0665 [cytosol] => 1,2-diacylglycerol-LD-TAG pool [cytosol] + H+ [cytosol] + fatty acid pool [cytosol]
   Genes: DAGLA

84. (No3) (HMR_0665No3)
   4.2735e-08 prot_Q8NCG7 [extracellular] + pmet_HMR_0665 [cytosol] => 1,2-diacylglycerol-LD-TAG pool [cytosol] + H+ [cytosol] + fatty acid pool [cytosol]
   Genes: DAGLB

85. (No4) (HMR_0665No4)
   3.1095e-08 prot_Q96AD5 [extracellular] + pmet_HMR_0665 [cytosol] => 1,2-diacylglycerol-LD-TAG pool [cytosol] + H+ [cytosol] + fatty acid pool [cytosol]
   Genes: PNPLA2

Genes: MGLL, ABHD12, SDC1, HSPG2, ABHD6, PNPLA4, DAGLA, DAGLB, PNPLA2, GPD2, DGKG, DGKA, DGKD, DGKH, DGKQ, DGKZ, DGKE, DGAT1, GNPAT